One subsystem of blankName (saracardoso/Metabolic_Models), a genome-scale metabolic model of Homo sapiens: 120 reactions and 134 genes.

1. MAR00738, EC 2.3.1.50
   H+ + palmitoyl-CoA + serine => 3-dehydrosphinganine + CO2 + CoA  (cytosol)
   Genes: SPTLC1 and SPTLC2 and SPTLC3
   Evidence: PMID 17023427, 9363775, 17331073, 11242114, 10722674, 12704216, 1317856
   KEGG R01281; MetaNetX MNXR104347

2. MAR00741, EC 1.1.1.102
   3-dehydrosphinganine + H+ + NADPH => NADP+ + sphinganine  (cytosol)
   Genes: KDSR
   Evidence: PMID 15328338, 1317856
   Rhea 22642, 22640; KEGG R02978; MetaNetX MNXR94866

3. MAR00744, EC 2.7.1.91
   ATP + sphinganine => ADP + H+ + sphinganine-1-phosphate  (cytosol)
   Genes: SPHK2 or DBP or SPHK1
   Evidence: PMID 10947957, 10751414, 10802064, 11410609, 2061324
   KEGG R02976; MetaNetX MNXR104439 Closed in the default model.

4. MAR00746, EC 3.1.3.4
   H2O + sphinganine-1-phosphate => Pi + sphinganine  (cytosol)
   Genes: PLPP1 or LPIN2 or LPIN3 or LPIN1 or PLPP2 or PLPP3
   Evidence: PMID 12411432, 12815058, 7575445
   KEGG R06520; MetaNetX MNXR104280

5. MAR00750, EC 2.3.1.24
   sphinganine + acyl-CoA pool => CoA + dihydroceramide pool + H+  (cytosol)
   Genes: CERS4 or CERS5 or CERS2 or CERS3 or CERS6 or CERS1
   Evidence: PMID 16793762, 16100120, 18165233, 1317856, 9655376 Closed in the default model.

6. MAR00753, EC 3.5.1.23
   dihydroceramide pool + H2O <=> sphinganine + fatty acid pool  (cytosol)
   Genes: ACER3 or ASAH1 or ACER1 or ACER2 or ASAH2
   Evidence: PMID 12133002, 4475632, 5810070
   KEGG R06518

7. MAR00754, EC 1.14.-.-
   dihydroceramide pool + H+ + NADPH + O2 => ceramide pool + 2 H2O + NADP+  (cytosol)
   Genes: DEGS1 or DEGS2
   Evidence: PMID 11937514, 9188692, 16137923, 9312549, 9677340, 8449895, 10880336, 10722759, 11937514, 8449895, 11937514, 10722759, 11937514, 8449895, 10880336, 10722759, 10880336
   MetaNetX MNXR103716 Closed in the default model.

8. MAR00736, EC 2.7.8.27
   ceramide pool + PC-LD pool => 1,2-diacylglycerol-LD-PC pool + SM pool  (cytosol)
   Genes: SGMS2 or SGMS1
   Evidence: PMID 17449912, 14685263, 19233134, 4339164, 4817756, 17982138
   KEGG R08969; MetaNetX MNXR124952

9. MAR00795, EC 3.1.4.12
   H2O + SM pool => ceramide pool + H+ + phosphocholine  (cytosol)
   Genes: SMPD3 or SMPD2 or SMPD4 or SMPD1 or ENPP7
   Evidence: PMID 10823942, 12885774, 37279
   KEGG R02541; MetaNetX MNXR124176 Closed in the default model.

10. MAR00758, EC 2.3.1.24
   ceramide pool + CoA + H+ => sphingosine + acyl-CoA pool  (cytosol)
   Genes: CERS4 or CERS5 or CERS2 or CERS3 or CERS6 or CERS1
   Evidence: PMID 17713573, 1317856, 9655376
   KEGG R01496

11. MAR00773, EC 2.7.1.91
   ATP + sphingosine => ADP + H+ + sphingosine-1-phosphate  (cytosol)
   Genes: SPHK2 or DBP or SPHK1
   Evidence: PMID 10947957, 10751414, 10802064, 11410609, 2061324
   KEGG R01926; MetaNetX MNXR104485, MNXR107234

12. MAR00775, EC 3.1.3.4
   H2O + sphingosine-1-phosphate => Pi + sphingosine  (cytosol)
   Genes: PLPP1 or LPIN2 or LPIN3 or LPIN1 or PLPP2 or PLPP3
   Evidence: PMID 9705349
   KEGG R06521; MetaNetX MNXR124367 Closed in the default model.

13. MAR00779, EC 4.1.2.27
   sphingosine-1-phosphate => ethanolamine-phosphate + hexadecenal  (cytosol)
   Genes: SGPL1
   Evidence: PMID 18558101, 11018465, 2061324, 5432798
   KEGG R06516; MetaNetX MNXR104367, MNXR110314

14. MAR00748, EC 4.1.2.27
   ethanolamine-phosphate + hexadecanal => sphinganine-1-phosphate  (cytosol)
   Genes: SGPL1
   Evidence: PMID 8558101, 11018465, 2061324, 5432798
   KEGG R02464; MetaNetX MNXR104365

15. MAR00781, EC 1.3.1.27
   H+ + hexadecenal + NADPH => hexadecanal + NADP+  (cytosol)
   KEGG R02463; MetaNetX MNXR105474, MNXR107525

16. MAR00760, EC 2.7.1.138
   ATP + ceramide pool => ADP + ceramide-1P pool + H+  (cytosol)
   Genes: CERK
   Evidence: PMID 11956206
   KEGG R01495; MetaNetX MNXR124175

17. MAR00767, EC 3.1.3.4
   ceramide-1P pool + H2O => ceramide pool + Pi  (cytosol)
   Genes: PLPP1 or LPIN2 or PLPPR2 or PLPPR4 or PLPPR3 or LPIN3 or LPIN1 or PLPP2 or PLPP5 or PLPP3 or PLPP4
   Evidence: PMID 8403799
   KEGG R06522

18. MAR00761, EC 2.4.1.80
   ceramide pool + UDP-glucose => glucosylceramide pool + H+ + UDP  (cytosol)
   Genes: UGCG
   Evidence: PMID 10856719
   KEGG R01497

19. MAR00762, EC 3.2.1.45
   glucosylceramide pool + H2O => ceramide pool + glucose  (cytosol)
   Genes: GBA2 or GBA1 or GBA3
   Evidence: PMID 12133002, 4475632, 5810070
   KEGG R01498; MetaNetX MNXR124211 Closed in the default model.

20. Ceramide Diffusion
   ceramide pool [extracellular] <=> ceramide pool [cytosol]

21. MAR08245
   H2O + SM pool => sphingosylphosphorylcholine + fatty acid pool  (cytosol)
   MetaNetX MNXR104486 Closed in the default model.

22. MAR08246, EC 3.1.4.12
   H2O + sphingosylphosphorylcholine => H+ + phosphocholine + sphingosine  (cytosol)
   Genes: SMPD3 or SMPD2 or SMPD4 or SMPD1 or ENPP7
   MetaNetX MNXR104451 Closed in the default model.

23. MAR08219
   dihydroceramide pool + NADP+ => ceramide pool + H+ + NADPH  (cytosol)
   Genes: DEGS1 or DEGS2
   MetaNetX MNXR97396

24. MAR08220
   dihydroceramide pool + FAD => ceramide pool + FADH2  (cytosol)
   Genes: DEGS1 or DEGS2
   MetaNetX MNXR97397 Closed in the default model.

25. RE2675C
   dihydroceramide pool + H+ + NADH + O2 => ceramide pool + 2 H2O + NAD+  (cytosol)
   Evidence: PMID 10722759, 10880336, 11937514, 8449895
   MetaNetX MNXR103716 Closed in the default model.

26. MAR00763, EC 2.7.8.3
   CDP-choline + ceramide pool => CMP + H+ + SM pool  (endoplasmic reticulum)
   Evidence: PMID 10856719, 13610834 Closed in the default model.

27. MAR00783, EC 3.1.3.4
   H2O + sphingosine-1-phosphate => Pi + sphingosine  (extracellular)
   Genes: PLPP1 or PLPP2 or PLPP3
   Evidence: PMID 9705349
   KEGG R06521; MetaNetX MNXR124944 Closed in the default model.

28. MAR08147, EC 2.4.1.-
   glucosylceramide pool + UDP-galactose => H+ + LacCer pool + UDP  (Golgi apparatus)
   Genes: B3GNT3
   KEGG R03354; MetaNetX MNXR96197 Closed in the default model.

29. MAR08148, EC 2.4.1.228
   LacCer pool + UDP-galactose => globotriaosylceramide + H+ + UDP  (Golgi apparatus)
   Genes: A4GALT
   KEGG R05960; MetaNetX MNXR95128

30. MAR08149, EC 2.4.1.79
   globotriaosylceramide + UDP-N-acetyl-D-galactosamine => globoside + H+ + UDP  (Golgi apparatus)
   Genes: B3GALNT1
   KEGG R05962; MetaNetX MNXR96155

31. MAR08150, EC 2.4.1.-
   globoside + UDP-galactose => galactosylgloboside + H+ + UDP  (Golgi apparatus)
   Genes: B3GALT5
   Rhea 41997, 41996; MetaNetX MNXR96165

32. MAR08151, EC 2.4.1.-
   galactosylgloboside + UDP-N-acetylglucosamine => glcnac-gal-globoside + H+ + UDP  (Golgi apparatus)
   Genes: B3GNT3
   MetaNetX MNXR96188 Closed in the default model.

33. MAR08152, EC 2.4.1.-
   glcnac-gal-globoside + UDP-galactose => gal-glcnac-gal-globoside + H+ + UDP  (Golgi apparatus)
   Genes: B3GNT3
   MetaNetX MNXR96190 Closed in the default model.

34. MAR08155, EC 2.4.99.4
   CMP-N-acetylneuraminate + galactosylgloboside => CMP + H+ + sialyl-galactosylgloboside  (Golgi apparatus)
   Genes: ST3GAL1 or ST3GAL4 or ST3GAL2
   MetaNetX MNXR104389

35. MAR08156, EC 2.4.99.-
   CMP-N-acetylneuraminate + sialyl-galactosylgloboside => CMP + H+ + sialyl(1,3)-sialyl(2,6)-galactosylgloboside  (Golgi apparatus)
   Genes: ST6GALNAC2
   MetaNetX MNXR104555 Closed in the default model.

36. MAR08159, EC 2.4.99.-
   CMP-N-acetylneuraminate + sialyl-galactosylgloboside => CMP + H+ + sialyl(2,3)-sialyl(2,6)-galactosylgloboside  (Golgi apparatus)
   Genes: ST6GALNAC2
   MetaNetX MNXR104557 Closed in the default model.

37. MAR08162, EC 2.4.99.8
   CMP-N-acetylneuraminate + sialyl-galactosylgloboside => CMP + disialylgalactosylgloboside + H+  (Golgi apparatus)
   Genes: ST8SIA1
   MetaNetX MNXR104576

38. MAR08221, EC 2.4.1.69
   galactosylgloboside + GDP-L-fucose => fucosyl-galactosylgloboside + GDP + H+  (Golgi apparatus)
   Genes: FUT1 or FUT2
   MetaNetX MNXR99723 Closed in the default model.

39. MAR08194, EC 2.4.1.-
   globoside + N-acetylgalactosamine => beta-GalNAc-globoside + H2O  (Golgi apparatus)
   Genes: B3GNT3
   MetaNetX MNXR96192 Closed in the default model.

40. MAR08198, EC 2.4.1.88
   globoside + UDP-N-acetyl-D-galactosamine => alpha-GalNAc-globoside + H+ + UDP  (Golgi apparatus)
   Genes: GBGT1
   MetaNetX MNXR100058 Closed in the default model.

41. MAR08249, EC 2.4.1.-
   globotriaosylceramide + UDP-galactose => galthcrm heparan sulfate + H+ + UDP  (Golgi apparatus)
   Genes: B3GNT3
   MetaNetX MNXR96185 Closed in the default model.

42. MAR08250, EC 2.4.1.-
   galthcrm heparan sulfate + UDP-galactose => galgalthcrm heparan sulfate + H+ + UDP  (Golgi apparatus)
   Genes: B3GNT3
   MetaNetX MNXR96186 Closed in the default model.

43. MAR08251, EC 2.4.1.-
   galgalthcrm heparan sulfate + UDP-galactose => galgalgalthcrm heparan sulfate + H+ + UDP  (Golgi apparatus)
   Genes: B3GNT3
   MetaNetX MNXR96187 Closed in the default model.

44. MAR08165, EC 2.4.1.92
   LacCer pool + UDP-N-acetyl-D-galactosamine => GA2 + H+ + UDP  (Golgi apparatus)
   Genes: B4GALNT1
   KEGG R05938; MetaNetX MNXR99980 Closed in the default model.

45. MAR08166, EC 2.4.1.62
   GA2 + UDP-galactose => GA1 + H+ + UDP  (Golgi apparatus)
   Genes: B3GALT4
   KEGG R05956; MetaNetX MNXR96157

46. MAR08167, EC 2.4.99.4
   CMP-N-acetylneuraminate + GA1 => CMP + GM1b + H+  (Golgi apparatus)
   Genes: ST3GAL1 or ST3GAL4 or ST3GAL2
   KEGG R05957; MetaNetX MNXR104543

47. MAR08168, EC 2.4.99.-, 2.4.99.7
   CMP-N-acetylneuraminate + GM1b => CMP + GD1alpha + H+  (Golgi apparatus)
   Genes: ST6GALNAC5 or ST6GALNAC4 or ST6GALNAC6 or ST6GALNAC3
   MetaNetX MNXR104571 Closed in the default model.

48. MAR08169, EC 2.4.99.-
   CMP-N-acetylneuraminate + GD1alpha => CMP + GT1aalpha + H+  (Golgi apparatus)
   Genes: ST6GALNAC2
   MetaNetX MNXR104563 Closed in the default model.

49. MAR08170, EC 2.4.99.-
   CMP-N-acetylneuraminate + GT1aalpha => CMP + GQ1balpha + H+  (Golgi apparatus)
   Genes: ST6GALNAC2
   MetaNetX MNXR104565

50. MAR08171, EC 2.4.99.-
   CMP-N-acetylneuraminate + GM1b => CMP + GD1c + H+  (Golgi apparatus)
   Genes: ST8SIA5
   Evidence: PMID 9199191
   KEGG R05958; MetaNetX MNXR104586

51. MAR08172, EC 2.4.99.-
   CMP-N-acetylneuraminate + GA2 => CMP + GM2alpha + H+  (Golgi apparatus)
   Genes: ST6GALNAC2
   MetaNetX MNXR104559 Closed in the default model.

52. MAR08173, EC 2.4.1.-
   GM2alpha + UDP-galactose => GM1alpha + H+ + UDP  (Golgi apparatus)
   Genes: B3GNT3
   MetaNetX MNXR96193 Closed in the default model.

53. MAR08174, EC 2.4.99.-
   CMP-N-acetylneuraminate + GM1alpha => CMP + GD1beta + H+  (Golgi apparatus)
   Genes: ST6GALNAC2
   MetaNetX MNXR104561 Closed in the default model.

54. MAR08184, EC 2.4.99.9
   CMP-N-acetylneuraminate + LacCer pool => CMP + GM3 + H+  (Golgi apparatus)
   Genes: ST3GAL5
   KEGG R05937; MetaNetX MNXR104391

55. MAR08179
   CMP-N-acetylneuraminate + GM3 => CMP + GD3 + H+  (Golgi apparatus)
   Genes: ST8SIA1
   KEGG R05940; MetaNetX MNXR104578

56. MAR08180, EC 2.4.99.-
   CMP-N-acetylneuraminate + GD3 => CMP + GT3 + H+  (Golgi apparatus)
   Genes: ST8SIA5
   Evidence: PMID 9199191
   KEGG R05947; MetaNetX MNXR104580

57. MAR08192, EC 2.4.1.92
   GT3 + UDP-N-acetyl-D-galactosamine => GT2 + H+ + UDP  (Golgi apparatus)
   Genes: B4GALNT1
   KEGG R05952; MetaNetX MNXR99995

58. MAR08187, EC 2.4.1.62
   GT2 + UDP-galactose => GT1c + H+ + UDP  (Golgi apparatus)
   Genes: B3GALT4
   KEGG R05953; MetaNetX MNXR96163

59. MAR08176, EC 2.4.99.-
   CMP-N-acetylneuraminate + GT1c => CMP + GQ1c + H+  (Golgi apparatus)
   Genes: ST6GALNAC2
   KEGG R05954; MetaNetX MNXR104567

60. MAR08177, EC 2.4.99.-
   CMP-N-acetylneuraminate + GQ1c => CMP + GP1c + H+  (Golgi apparatus)
   Genes: ST8SIA5
   Evidence: PMID 1606358
   MetaNetX MNXR104569 Closed in the default model.

61. MAR08183, EC 2.4.99.-
   CMP-N-acetylneuraminate + GQ1c => CMP + GP1calpha + H+  (Golgi apparatus)
   Genes: ST8SIA5
   MetaNetX MNXR104588

62. MAR08228
   acetyl-CoA + GT3 => 9-O-acetylated-GT3 + CoA  (Golgi apparatus)
   Genes: SLC33A1
   MetaNetX MNXR99623

63. MAR08191, EC 2.4.1.92
   GD3 + UDP-N-acetyl-D-galactosamine => GD2 + H+ + UDP  (Golgi apparatus)
   Genes: B4GALNT1
   KEGG R05946; MetaNetX MNXR99985

64. MAR08186, EC 2.4.1.62
   GD2 + UDP-galactose => GD1b + H+ + UDP  (Golgi apparatus)
   Genes: B3GALT4
   KEGG R05948; MetaNetX MNXR96161

65. MAR08189, EC 2.4.99.4
   CMP-N-acetylneuraminate + GD1b => CMP + GT1b + H+  (Golgi apparatus)
   Genes: ST3GAL1 or ST3GAL4 or ST3GAL2
   KEGG R05949; MetaNetX MNXR104547

66. MAR08178, EC 2.4.99.-
   CMP-N-acetylneuraminate + GT1b => CMP + GQ1balpha + H+  (Golgi apparatus)
   Genes: ST6GALNAC6
   KEGG R05951; MetaNetX MNXR104574

67. MAR08181, EC 2.4.99.-
   CMP-N-acetylneuraminate + GT1b => CMP + GQ1b + H+  (Golgi apparatus)
   Genes: ST8SIA5
   Evidence: PMID 9199191
   KEGG R05950; MetaNetX MNXR104582 Closed in the default model.

68. MAR08226
   acetyl-CoA + GD3 => 9-O-acetylated-GD3 + CoA  (Golgi apparatus)
   Genes: SLC33A1
   MetaNetX MNXR100038

69. MAR08190, EC 2.4.1.92
   GM3 + UDP-N-acetyl-D-galactosamine => GM2 + H+ + UDP  (Golgi apparatus)
   Genes: B4GALNT1
   KEGG R05939; MetaNetX MNXR99982 Closed in the default model.

70. MAR08185, EC 2.4.1.62
   GM2 + UDP-galactose => GM1 + H+ + UDP  (Golgi apparatus)
   Genes: B3GALT4
   KEGG R05941; MetaNetX MNXR96159

71. MAR08188, EC 2.4.99.4
   CMP-N-acetylneuraminate + GM1 => CMP + GD1a + H+  (Golgi apparatus)
   Genes: ST3GAL1 or ST3GAL4 or ST3GAL2
   KEGG R05942; MetaNetX MNXR104545

72. MAR08175, EC 2.4.99.-
   CMP-N-acetylneuraminate + GD1a => CMP + GT1aalpha + H+  (Golgi apparatus)
   Genes: ST6GALNAC6
   KEGG R05945; MetaNetX MNXR104573

73. MAR08182, EC 2.4.99.-
   CMP-N-acetylneuraminate + GD1a => CMP + GT1a + H+  (Golgi apparatus)
   Genes: ST8SIA5
   Evidence: PMID 9199191
   KEGG R05943; MetaNetX MNXR104584 Closed in the default model.

74. MAR08197
   beta-GalNAc-globoside + H+ + UDP => globoside + UDP-N-acetyl-D-galactosamine  (lysosome)
   MetaNetX MNXR101901 Closed in the default model.

75. MAR08201, EC 3.2.1.49
   alpha-GalNAc-globoside + H+ + UDP => globoside + UDP-N-acetyl-D-galactosamine  (lysosome)
   Genes: NAGA
   MetaNetX MNXR100055 Closed in the default model.

76. MAR00786, EC 3.2.1.23
   H2O + LacCer pool => galactose + glucosylceramide pool  (lysosome)
   Genes: LCT and GLB1L and GLB1 and TMPPE
   KEGG R03355; MetaNetX MNXR124161 Closed in the default model.

77. MAR08206, EC 2.8.2.11
   D-galactosyl-N-acylsphingosine + PAPS => H+ + PAP + sulfatide galactocerebroside  (Golgi apparatus)
   Genes: GAL3ST1
   MetaNetX MNXR99929

78. MAR08209
   H2O + sulfatide galactocerebroside => D-galactosyl-N-acylsphingosine + H+ + sulfate  (lysosome)
   Genes: ARSA
   MetaNetX MNXR95959

79. MAR08210, EC 3.2.1.46
   D-galactosyl-N-acylsphingosine + H2O => ceramide pool + galactose  (lysosome)
   Genes: GALC
   KEGG R03617; MetaNetX MNXR99966

80. MAR08211
   ceramide pool + H2O => sphingosine + fatty acid pool  (lysosome)
   Genes: ASAH1
   KEGG R01494; MetaNetX MNXR96040

81. MAR08212, EC 2.8.2.11
   digalactosylceramide + PAPS => digalactosylceramidesulfate + H+ + PAP  (Golgi apparatus)
   Genes: GAL3ST1
   KEGG R05105; MetaNetX MNXR99929 Closed in the default model.

82. MAR08217, EC 3.2.1.22
   digalactosylceramide + H2O => D-galactosyl-N-acylsphingosine + galactose  (lysosome)
   Genes: GLA
   KEGG R04019; MetaNetX MNXR100150

83. MAR08224
   acetyl-CoA + GD3 => 9-O-acetylated-GD3 + CoA  (cytosol)
   Genes: SLC33A1
   MetaNetX MNXR100038

84. MAR08227
   acetyl-CoA + GT3 => 9-O-acetylated-GT3 + CoA  (cytosol)
   Genes: SLC33A1
   MetaNetX MNXR100040

85. MAR08233, EC 3.1.3.-
   H2O + sphinganine-1-phosphate => Pi + sphinganine  (endoplasmic reticulum)
   Genes: SGPP1
   KEGG R06520; MetaNetX MNXR104280 Closed in the default model.

86. MAR08235, EC 3.1.3.-
   H2O + sphingosine-1-phosphate => Pi + sphingosine  (endoplasmic reticulum)
   Genes: SGPP1
   KEGG R06521; MetaNetX MNXR104282 Closed in the default model.

87. MAR08238, EC 4.1.2.27
   H2O + sphingosine-1-phosphate => ethanolamine-phosphate + H+ + palmitate  (endoplasmic reticulum)
   Genes: SGPL1
   MetaNetX MNXR104366

88. MAR08248, EC 2.4.1.80
   ceramide pool + UDP-glucose => glucosylceramide pool + H+ + UDP  (endoplasmic reticulum)
   Genes: UGCG
   KEGG R01497; MetaNetX MNXR105082

89. MAR00765, EC 2.4.1.-
   glucosylceramide pool + UDP-galactose => H+ + LacCer pool + UDP  (endoplasmic reticulum)
   Genes: GLT8D1 or B4GALT7 or PIGV or PIGB or POMGNT1 or B4GALT1 or UGGT2 or GALNTL5 or GALNT7 or B4GALT2 or A4GNT or B4GALT6 or PIGZ or GLT8D2 or B4GALT4 or GCNT7 or STT3A or UGGT1 or B4GALNT3 or PIGM or OGT or GBGT1 or B3GNT7 or B4GALT5 or B4GALT3 or B3GALT2 or B3GALNT2 or POGLUT1 or STT3B or B4GALNT2 or MGAT5B or B3GNT2 or B3GALT1 or FUT9 or POFUT3 or QTGAL or B3GNT4 or B3GNT5 or B3GNT8 or B3GNT3 or FUT7 or B4GALNT4 or B3GALT5 or B3GLCT or ALG1L1P or FUT4 or POFUT4 or B3GNT6 or GLT6D1 or MGAT4D or B3GNT9 or ALG1L2
   Evidence: PMID 10856719
   KEGG R03354

90. Beta-1, 4 N-Acetylgalactosaminyltransferase, EC 2.4.1.92
   UDP-N-acetyl-D-galactosamine + Galactosyl Glucosyl Ceramide => GA2 + H+ + UDP  (Golgi apparatus)
   Genes: B4GALNT1
   Evidence: PMID 1601877, 8702839
   MetaNetX MNXR99976

91. Beta-Galactosidase, Lysosomal
   H2O + Ganglioside Gm1 => galactose + GM2  (lysosome)
   Genes: CTSA or GALNS or GLB1 or GM2A or PSAP or NEU1

92. Hexosaminidase A, Lysosomal
   GM2 + H2O => GM3 + N-acetylgalactosamine  (lysosome)
   Genes: HEXB and GM2A and HEXA Closed in the default model.

93. Sialidase, Lysosomal (Neu1)
   GM3 + H2O => N-acetylneuraminate + Galactosyl Glucosyl Ceramide  (lysosome)
   Genes: CTSA and GALNS and GLB1 and NEU1

94. Beta-Galactosidase, Lysosomal
   H2O + GA1 => galactose + GA2  (lysosome)
   Genes: CTSA or GALNS or GLB1 or GM2A or PSAP or NEU1

95. Hexosaminidase A;Lysosomal Or Hexosaminidase B;Lysosomal
   H2O + GA2 => N-acetylgalactosamine + Galactosyl Glucosyl Ceramide  (lysosome)
   Genes: (HEXB and GM2A and HEXA) or (HEXB and GM2A)

96. Beta-Galactosidase, Lysosomal
   H2O + GD1b => galactose + GD2  (lysosome)
   Genes: GLB1

97. Hexosaminidase A, Lysosomal
   H2O + GD2 => N-acetylgalactosamine + GD3  (lysosome)
   Genes: HEXB and HEXA

98. Alpha-Galactosidase, Lysosomal
   globotriaosylceramide + H2O => galactose + Galactosyl Glucosyl Ceramide  (lysosome)
   Genes: GLA and PSAP

99. Sialidase, Cytosol (Neu2)
   GD1a + H2O => N-acetylneuraminate + Ganglioside Gm1  (cytosol)
   Genes: NEU2 Closed in the default model.

100. Sialidase, Cytosol (Neu2)
   H2O + Ganglioside Gm1 => GA1 + N-acetylneuraminate  (cytosol)
   Genes: NEU2

101. Sialidase, Cytosol (Neu2)
   GD1b + H2O => N-acetylneuraminate + Ganglioside Gm1  (cytosol)
   Genes: NEU2

102. Sialidase, Plasma Membrane (Neu3)
   GD1c + H2O => N-acetylneuraminate + GM1b  (extracellular)

103. Sialidase, Plasma Membrane (Neu3)
   H2O + GM1b => N-acetylneuraminate + GA1  (extracellular)
   Genes: NEU3

104. Sialidase, Plasma Membrane (Neu3)
   H2O + GD1a => N-acetylneuraminate + Ganglioside Gm1  (extracellular)
   Genes: NEU3

105. Sialidase, Plasma Membrane (Neu3)
   GQ1b + H2O => N-acetylneuraminate + GT1b  (extracellular)
   Genes: NEU3

106. Sialidase, Plasma Membrane (Neu3)
   H2O + GT1b => N-acetylneuraminate + GD1b  (extracellular)
   Genes: NEU3

107. Sialidase, Plasma Membrane (Neu3)
   H2O + GD1b => N-acetylneuraminate + Ganglioside Gm1  (extracellular)
   Genes: NEU3

108. Sialidase, Plasma Membrane (Neu3)
   H2O + GD2 => GM2 + N-acetylneuraminate  (extracellular)
   Genes: NEU3

109. Hexosaminidase A, Plasma Membrane
   H2O + GM2 => N-acetylgalactosamine + GM3  (extracellular)
   Genes: HEXB and GM2A and HEXA Closed in the default model.

110. Sialidase, Plasma Membrane (Neu3)
   H2O + GM3 => N-acetylneuraminate + Galactosyl Glucosyl Ceramide  (extracellular)
   Genes: NEU3

111. Beta-Galactosidase, Plasma Membrane
   H2O + Galactosyl Glucosyl Ceramide => galactose + glucosylceramide pool  (extracellular)
   Genes: GLB1

112. MAR00766, EC 3.2.1.23
   galactose + glucosylceramide pool => H2O + LacCer pool  (extracellular)
   Genes: LCT or GLB1L or GLB1
   Evidence: PMID 12133002, 4475632, 5810070

113. Beta-Glucosidase, Plasma Membrane (Gba2)
   glucosylceramide pool + H2O => glucose + ceramide pool  (extracellular)
   Genes: GBA2

114. Sphingomyelin Synthase 2
   PC-LD pool + ceramide pool => SM pool + 1,2-diacylglycerol-LD-PC pool  (extracellular)
   Genes: SGMS2 Closed in the default model.

115. Alpha-N-Acetylneuraminate Alpha-2, 8-Sialyltransferase
   GM3 + CMP-N-acetylneuraminate => CMP + H+ + GD3  (extracellular)
   Genes: ST8SIA4

116. Sialidase, Plasma Membrane (Neu3)
   H2O + GD3 => N-acetylneuraminate + GM3  (extracellular)
   Genes: NEU3

117. MAR00735, EC 2.7.8.27
   ceramide pool + PC-LD pool => SM pool + 1,2-diacylglycerol-LD-PC pool  (Golgi apparatus)
   Genes: SGMS2 or SGMS1
   Evidence: PMID 17449912, 14976195, 14685263, 4339164, 4817756
   KEGG R08969; MetaNetX MNXR124952

118. MAR08242, EC 3.1.4.12
   H2O + SM pool => ceramide pool + H+ + phosphocholine  (Golgi apparatus)
   Genes: SMPD3
   KEGG R02541; MetaNetX MNXR104449 Closed in the default model.

119. Sphingomyelin Synthase
   ceramide pool + PC-LD pool => SM pool + 1,2-diacylglycerol-LD-PC pool  (nucleus) Closed in the default model.

120. Neutral Sphingomyelinase
   H2O + SM pool => H+ + ceramide pool + phosphocholine  (nucleus)
   Genes: SMPD3 Closed in the default model.

Subsystem: Sphingolipid metabolism